Organism: Bos taurus
Category: Metabolic

## Description
A triglyceride (TG, triacylglycerol, TAG, or triacylglyceride) is an ester derived from glycerol and three fatty acids. Triglycerides are the main constituents of body fat in humans and other animals, as well as vegetable fat. They are also present in the blood to enable the bidirectional transference of adipose fat and blood glucose from the liver, and are a major component of human skin oils (Wikipedia). De novo biosynthesis of triglycerides is also known as the phosphatidic acid pathway, and it is mainly associated with the liver and adipose tissue. All membrane-localized enzymes are coloured dark green in the image. First, dihydroxyacetone phosphate (or glycerone phosphate) from glycolysis is used by the cytosolic enzyme glycerol-3-phosphate dehydrogenase [NAD(+)] to synthesize sn-glycerol 3-phosphate. Second, the mitochondrial outer membrane enzyme glycerol-3-phosphate acyltransferase esterifies an acyl-group to the sn-1 position of sn-glycerol 3-phosphate to form 1-acyl-sn-glycerol 3-phosphate (lysophosphatidic acid or LPA). The next three steps are localized to the endoplasmic reticulum membrane. The enzyme 1-acyl-sn-glycerol-3-phosphate acyltransferase converts LPA into phosphatidic acid (1,2-diacyl-sn-glycerol 3-phosphate) by esterifying an acyl-group to the sn-2 position of the glycerol backbone. Next, magnesium-dependent phosphatidate phosphatase catalyzes the conversion of phosphatidic acid into diacylglycerol. Last, the enzyme diacylglycerol O-acyltransferase synthesizes triacylglycerol from diacylglycerol and a fatty acyl-CoA.

## Steps
1. NADH + Dihydroxyacetone phosphate + Hydrogen Ion => NAD + Glycerol 3-phosphate; enzyme: Glycerol-3-phosphate dehydrogenase [NAD(+)], cytoplasmic (GPD1)
2. Palmityl-CoA + Glycerol 3-phosphate => Coenzyme A + LPA(16:0/0:0); enzyme: Dihydroxyacetone phosphate acyltransferase (GNPAT)
3. Transport: LPA(16:0/0:0) [Mitochondrial Outer Membrane] => LPA(16:0/0:0) [Endoplasmic Reticulum Membrane]
4. LPA(16:0/0:0) + Palmitoleyl-CoA => Coenzyme A + PA(16:0/16:1(9Z)); enzyme: 1-acyl-sn-glycerol-3-phosphate acyltransferase alpha (AGPAT1)
5. Water + PA(16:0/16:1(9Z)) => DG(16:0/16:1(9Z)/0:0) + Phosphate; enzyme: Lipin 1 (LPIN1)
6. Docosanoyl-CoA + DG(16:0/16:1(9Z)/0:0) => Coenzyme A + TG(16:0/16:1(9Z)/22:0); enzyme: Diacylglycerol O-acyltransferase 1 (DGAT1)

## Linked pathways
Glycolysis via Dihydroxyacetone phosphate

## Proteins
Glycerol-3-phosphate dehydrogenase [NAD(+)], cytoplasmic (GPD1, Q5EA88); Dihydroxyacetone phosphate acyltransferase (GNPAT, A4IF87); Lipin 1 (LPIN1, E1BPE8); Diacylglycerol O-acyltransferase 1 (DGAT1, Q8MK44); 1-acyl-sn-glycerol-3-phosphate acyltransferase alpha (AGPAT1, Q95JH2)

## Metabolites
Coenzyme A; DG(16:0/16:1(9Z)/0:0); Dihydroxyacetone phosphate; Docosanoyl-CoA; Glycerol 3-phosphate; Hydrogen Ion; LPA(16:0/0:0); NAD; NADH; PA(16:0/16:1(9Z)); Palmitoleyl-CoA; Palmityl-CoA; Phosphate; TG(16:0/16:1(9Z)/22:0); Water

Pathway: De Novo Triacylglycerol Biosynthesis TG(16:0/16:1(9Z)/22:0) (SMP0073913, PW074929)